One subsystem of SRR9221990.asm1 (Gibbons-Lab/2021_microbiome_course_data), a genome-scale metabolic model of an organism or community that the file does not name: 3 reactions and 1 gene.
The model file names no subsystems; reactions are grouped by the subsystem or pathway that their identifiers have in BiGG, VMH, KEGG or MetaCyc, so a group may be only a fragment of its pathway.

1. Decaprenyl synthase, EC 2.5.1.91
   Farnesyl diphosphate + 7 Isopentenyl diphosphate -> All trans Decaprenyl diphosphate + 7 Diphosphate  (cytosol)
   Genes: k141_127_27

2. Undecaprenyl-diphosphate synthase
   All trans Decaprenyl diphosphate + Isopentenyl diphosphate + H+ -> Diphosphate + Undecaprenyl diphosphate  (cytosol)
   Genes: k141_127_27

3. IPDPUDCT
   Geranylgeranyl diphosphate + 7 Isopentenyl diphosphate + H+ -> 7 Diphosphate + Undecaprenyl diphosphate  (cytosol)
   Genes: k141_127_27

Subsystem: Polyprenyl Metabolism